Gut microbiome atlas model msp_0193: Tyrosine metabolism
Organism: [Clostridium] scindens 1 (metagenomic species pangenome msp_0193)
3 reactions.
The model file names no subsystems; reactions are grouped by the subsystem or pathway that their identifiers have in BiGG, VMH, KEGG or MetaCyc, so a group may be only a fragment of its pathway.

1. rxn01203, EC 4.1.2.-
   2,4-Dihydroxyhept-2-enedioate → Pyruvate + 4-Oxobutanoate  (cytosol)

2. 4-Hydroxyphenylacetate:CoA ligase (AMP-forming), EC 6.2.1.30, 6.2.1.-
   ATP + CoA + H+ + 4-Hydroxyphenylacetate → PPi + AMP + 4-Hydroxyphenylacetyl-CoA  (cytosol)

3. 3,4-Dihydroxyphenylethyleneglycol:NAD+ oxidoreductase, EC 1.1.1.1
   NADH + H+ + 3,4-Dihydroxymandelaldehyde → NAD + 3,4-Dihydroxyphenylethyleneglycol  (cytosol)